Metabolism of Terpenoids and Polyketides:Terpenoid backbone biosynthesis in an organism or community that the file does not name
Subsystem of iCY1106_github_orig (zoey-rw/soil_microbe_GEMs), a genome-scale metabolic model of an organism or community that the file does not name. It holds 13 reactions and 13 genes.

- 2 H+ + 2 NADPH + (s)-3-hydroxy-3-methylglutaryl-coa <-> 2 nicotinamide adenine dinucleotide phosphate + coenzyme a + (r)-mevalonate in the cytoplasm. hydroxymethylglutaryl-CoA reductase (NADPH) (EC 1.1.1.34), encoded by (MA-028-9) or (MA-055-13).
- adenosine 5'-triphosphate + (r)-mevalonate -> H+ + adenosine 5'-diphosphate + (r)-5-phosphomevalonate in the cytoplasm. Mevalonate kinase (EC 2.7.1.36), encoded by MA-213-241.
- adenosine 5'-triphosphate + H+ + (r)-5-phosphomevalonate -> adenosine 5'-diphosphate + (r)-5-diphosphomevalonate in the cytoplasm. Phosphomevalonate kinase (EC 2.7.4.2), encoded by MA-270-32.
- adenosine 5'-triphosphate + H+ + (r)-5-diphosphomevalonate -> adenosine 5'-diphosphate + orthophosphate + carbon dioxide + isopentenyl diphosphate in the cytoplasm. Diphosphomevalonate decarboxylase (EC 4.1.1.33), encoded by MA-101-286.
- 2 isopentenyl diphosphate + dimethylallyl diphosphate -> 2 diphosphate + 2-trans,6-trans-farnesyl diphosphate in the cytoplasm. geranyltranstransferase;farnesyl diphosphate synthase (EC 2.5.1.1, 2.5.1.10), encoded by MA-120-54.
- 2-trans,6-trans-farnesyl diphosphate + isopentenyl diphosphate -> diphosphate + geranylgeranyl diphosphate in the cytoplasm. farnesyltranstransferase (EC 2.5.1.29), encoded by MA-213-17.
- H+ + 2-trans,6-trans-farnesyl diphosphate + Protein-cysteine <-> diphosphate + S-Farnesyl protein in the cytoplasm. protein farnesyltransferase (EC 2.5.1.58), encoded by MA-101-164.
- 2 H+ + water + S-Farnesyl protein <-> Protein C-terminal S-farnesyl-L-cysteine + peptide(n) in the cytoplasm. Ste24 endopeptidase (EC 3.4.24.84), encoded by MA-073-376.
- s-adenosyl-l-methionine + Protein C-terminal S-farnesyl-L-cysteine <-> H+ + s-adenosyl-l-homocysteine + Protein C-terminal S-farnesyl-L-cysteine methyl ester in the cytoplasm. protein-S-isoprenylcysteine O-methyltransferase (EC 2.1.1.100), encoded by MA-184-316.
- isopentenyl diphosphate + trans,trans,cis-Geranylgeranyl diphosphate <-> diphosphate + Dehydrodolichol diphosphate in the cytoplasm. ditrans,polycis-polyprenyl diphosphate synthase (EC 2.5.1.87), encoded by MA-182-364.
- isopentenyl diphosphate <-> H+ + dimethylallyl diphosphate in the mitochondrion. isopentenyl-diphosphate DELTA-isomerase (EC 5.3.3.2), encoded by MA-101-628.
- water + oxygen + Farnesylcysteine -> hydrogen peroxide + l-cysteine + 2-trans,6-trans-Farnesal in the mitochondrion. prenylcysteine oxidase/prenylcysteine lyase (EC 1.8.3.5, 1.8.3.6), encoded by MA-090-538.
- water + oxygen + Farnesylcysteine -> hydrogen peroxide + l-cysteine + 2-trans,6-trans-Farnesal in the cytoplasm. prenylcysteine oxidase/prenylcysteine lyase (EC 1.8.3.5, 1.8.3.6), encoded by MA-090-538.